Transport, Outer Membrane Porin in an organism or community that the file does not name (part 2 of 2)
Subsystem of The modle of strain K12 (y1zh2/the-GEM-of-Kosakonia), a genome-scale metabolic model of an organism or community that the file does not name. It holds 286 reactions and 11 genes.
The model file names no subsystems; reactions are grouped by the subsystem or pathway that their identifiers have in BiGG, VMH, KEGG or MetaCyc, so a group may be only a fragment of its pathway.

141. Glyceraldehyde transport via diffusion (extracellular to periplasm) (GLYALDtex)
   D-Glyceraldehyde [extracellular space] => D-Glyceraldehyde [periplasm]
   Genes: orf01433 or orf02817 or orf03204 or orf03414

142. Glycine betaine transport via diffusion (extracellular to periplasm) (GLYBtex)
   Glycine betaine [extracellular space] => Glycine betaine [periplasm]
   Genes: orf03204 or orf03414

143. Glycerol-2-phosphate transport via diffusion (extracellular to periplasm) (GLYC2Ptex)
   Glycerol 2-phosphate [extracellular space] => Glycerol 2-phosphate [periplasm]
   Genes: orf01433 or orf02817 or orf03204 or orf03414

144. Glycerol-3-phosphate transport via diffusion (extracellular to periplasm) (GLYC3Ptex)
   Glycerol 3-phosphate [extracellular space] => Glycerol 3-phosphate [periplasm]
   Genes: orf01433 or orf02817 or orf03204 or orf03414

145. D-glycerate transport via diffusion (extracellular to periplasm) (GLYCAtex)
   (R)-Glycerate [extracellular space] => (R)-Glycerate [periplasm]
   Genes: orf01433 or orf02817 or orf03204 or orf03414

146. Glycolate transport via diffusion (extracellular to periplasm) (GLYCLTtex)
   Glycolate [extracellular space] => Glycolate [periplasm]
   Genes: orf01433 or orf02817 or orf03204 or orf03414

147. Glycerol transport via diffusion (extracellular to periplasm) (GLYCtex)
   Glycerol [extracellular space] => Glycerol [periplasm]
   Genes: orf01433 or orf02817 or orf03025 or orf03204 or orf03414

148. Glycine transport via diffusion (extracellular to periplasm) (GLYtex)
   Glycine [extracellular space] => Glycine [periplasm]
   Genes: orf01433 or orf02817 or orf03204 or orf03414

149. GMP transport via diffusion (extracellular to periplasm) (GMPtex)
   GMP [extracellular space] => GMP [periplasm]
   Genes: orf01433 or orf02817 or orf03204 or orf03414

150. Guanosine transport via diffusion (extracellular to periplasm) (GSNtex)
   Guanosine [extracellular space] => Guanosine [periplasm]
   Genes: orf01433 or orf02817 or orf03204 or orf03414

151. Glutathione transport via diffusion (extracellular to periplasm) (GTHRDtex)
   Reduced glutathione [extracellular space] => Reduced glutathione [periplasm]
   Genes: orf01433 or orf02817 or orf03204 or orf03414

152. GTP transport via diffusion (extracellular to periplasm) (GTPtex)
   GTP [extracellular space] => GTP [periplasm]
   Genes: orf01433 or orf02817 or orf03204 or orf03414

153. Hydrogen peroxide transport via diffusion (external) (H2O2tex)
   Hydrogen peroxide [extracellular space] => Hydrogen peroxide [periplasm]
   Genes: orf01433 or orf02817 or orf03204 or orf03414 (can also be spontaneous)

154. H2O transport via diffusion (extracellular to periplasm) (H2Otex)
   H2O [extracellular space] => H2O [periplasm]
   Genes: orf01433 or orf02797 or orf02817 or orf03025 or orf03204 or orf03414 (can also be spontaneous)

155. H2s transport via diffusion (extracellular to periplasm) (H2Stex)
   Hydrogen sulfide [extracellular space] => Hydrogen sulfide [periplasm]
   Genes: orf01433 or orf02817 or orf03204 or orf03414

156. Hydrogen transport via diffusion (extracellular to periplasm) (H2tex)
   Hydrogen [extracellular space] => Hydrogen [periplasm]
   Genes: orf01433 or orf02817 or orf03025 or orf03204 or orf03414

157. 3-hydroxycinnamic acid transport via diffusion (extracellular to periplasm) (HCINNMtex)
   3-hydroxycinnamic acid [extracellular space] => 3-hydroxycinnamic acid [periplasm]
   Genes: orf01433 or orf02817 or orf03204 or orf03414

158. Mercury (Hg+2) transport via diffusion (extracellular to periplasm) (HG2tex)
   Mercury charged 2 [extracellular space] => Mercury charged 2 [periplasm]
   Genes: orf01433 or orf02817 or orf03204 or orf03414

159. L-histidine transport via diffusion (extracellular to periplasm) (HIStex)
   L-Histidine [extracellular space] => L-Histidine [periplasm]
   Genes: orf01433 or orf02817 or orf03204 or orf03414

160. L-homoserine transport via diffusion (extracellular to periplasm) (HOMtex)
   L-Homoserine [extracellular space] => L-Homoserine [periplasm]
   Genes: orf01433 or orf02817 or orf03204 or orf03414

161. 3-(3-hydroxyphenyl)propionate transport via diffusion (extracellular to periplasm) (HPPPNtex)
   3-(3-hydroxy-phenyl)propionate [extracellular space] => 3-(3-hydroxy-phenyl)propionate [periplasm]
   Genes: orf01433 or orf02817 or orf03204 or orf03414

162. Hexanoate transport via diffusion (extracellular to periplasm) (HXAtex)
   Hexanoate (n-C6:0) [extracellular space] => Hexanoate (n-C6:0) [periplasm]
   Genes: orf01433 or orf02817 or orf03204 or orf03414

163. Hypoxanthine transport via diffusion (extracellular to periplasm) (HYXNtex)
   Hypoxanthine [extracellular space] => Hypoxanthine [periplasm]
   Genes: orf01433 or orf02817 or orf03025 or orf03204 or orf03414

164. Proton transport via diffusion (extracellular to periplasm) (Htex)
   H+ [extracellular space] => H+ [periplasm]
   Genes: orf01433 or orf02817 or orf03025 or orf03204 or orf03414

165. Citrate transport via diffusion extracellular to periplasm (ICITtex)
   Isocitrate [extracellular space] => Isocitrate [periplasm]
   Genes: orf01433 or orf01490 or orf02817 or orf03414

166. L-idonate transport via diffusion (extracellular to periplasm) (IDONtex)
   L-Idonate [extracellular space] => L-Idonate [periplasm]
   Genes: orf01433 or orf02817 or orf03204 or orf03414

167. L-isoleucine transport via diffusion (extracellular to periplasm) (ILEtex)
   L-Isoleucine [extracellular space] => L-Isoleucine [periplasm]
   Genes: orf01433 or orf02817 or orf03025 or orf03204 or orf03414

168. IMP transport via diffusion (extracellular to periplasm) (IMPtex)
   IMP [extracellular space] => IMP [periplasm]
   Genes: orf01433 or orf02817 or orf03204 or orf03414

169. Indole transport via diffusion (extracellular to periplasm) (INDOLEtex)
   Indole [extracellular space] => Indole [periplasm]
   Genes: orf01433 or orf02817 or orf03204 or orf03414

170. Inositol transport via diffusion (extracellular to periplasm) (INSTtex)
   Myo-Inositol [extracellular space] => Myo-Inositol [periplasm]
   Genes: orf01433 or orf02817 or orf03204 or orf03414

171. Isethionate transport via diffusion (extracellular to periplasm) (ISETACtex)
   Isethionic acid [extracellular space] => Isethionic acid [periplasm]
   Genes: orf01433 or orf02817 or orf03025 or orf03204 or orf03414

172. Potassium transport via diffusion (extracellular to periplasm) (Ktex)
   Potassium [extracellular space] => Potassium [periplasm]
   Genes: orf01433 or orf02817 or orf03025 or orf03204 or orf03414

173. L-alanyl-D-glutamate transport via diffusion (extracellular to periplasm) (LALADGLUtex)
   L-alanine-D-glutamate [extracellular space] => L-alanine-D-glutamate [periplasm]
   Genes: orf03414

174. L-alanyl-L-glutamate transport via diffusion (extracellular to periplasm) (LALALGLUtex)
   L-alanine-L-glutamate [extracellular space] => L-alanine-L-glutamate [periplasm]
   Genes: orf03414

175. Lactose transport via diffusion (extracellular to periplasm) (LCTStex)
   Lactose [extracellular space] => Lactose [periplasm]
   Genes: orf01433 or orf02817 or orf03204 or orf03414

176. L-leucine transport via diffusion (extracellular to periplasm) (LEUtex)
   L-Leucine [extracellular space] => L-Leucine [periplasm]
   Genes: orf01433 or orf02817 or orf03025 or orf03204 or orf03414

177. Lipoate transport via diffusion (extracellular to periplasm) (LIPOtex)
   Lipoate [extracellular space] => Lipoate [periplasm]
   Genes: orf03414

178. L-lysine transport via diffusion (extracellular to periplasm) (LYStex)
   L-Lysine [extracellular space] => L-Lysine [periplasm]
   Genes: orf01433 or orf02817 or orf03025 or orf03204 or orf03414

179. L-Lyxose transport via diffusion (extracellular to periplasm) (LYXtex)
   L-Lyxose [extracellular space] => L-Lyxose [periplasm]
   Genes: orf01433 or orf02817 or orf03204 or orf03414

180. L-lactate transport via diffusion (extracellular to periplasm) (L_LACtex)
   L-Lactate [extracellular space] => L-Lactate [periplasm]
   Genes: orf01433 or orf02817 or orf03204 or orf03414

181. D-Malate transport via diffusion (extracellular to periplasm) (MALDtex)
   D-Malate [extracellular space] => D-Malate [periplasm]
   Genes: orf01433 or orf02817 or orf03204 or orf03414

182. Malate transport via diffusion (extracellular to periplasm) (MALtex)
   L-Malate [extracellular space] => L-Malate [periplasm]
   Genes: orf01433 or orf02817 or orf03204 or orf03414

183. Mannose 6-phosphate transport via diffusion (extracellular to periplasm) (MAN6Ptex)
   D-Mannose 6-phosphate [extracellular space] => D-Mannose 6-phosphate [periplasm]
   Genes: orf01433 or orf02817 or orf03204 or orf03414

184. 2-O-alpha-mannosyl-D-glycerate transport via diffusion (extracellular to periplasm) (MANGLYCtex)
   2(alpha-D-Mannosyl)-D-glycerate [extracellular space] => 2(alpha-D-Mannosyl)-D-glycerate [periplasm]
   Genes: orf01433 or orf02817 or orf03204 or orf03414

185. D-mannose transport via diffusion (extracellular to periplasm) (MANtex)
   D-Mannose [extracellular space] => D-Mannose [periplasm]
   Genes: orf01433 or orf02817 or orf03204 or orf03414

186. Melibiose transport via diffusion (extracellular to periplasm) (MELIBtex)
   Melibiose [extracellular space] => Melibiose [periplasm]
   Genes: orf01433 or orf02817 or orf03204 or orf03414

187. Methanol transport via diffusion (extracellular to periplasm) (MEOHtex)
   Methanol [extracellular space] => Methanol [periplasm]
   Genes: orf03025 or orf03414 (can also be spontaneous)

188. D-methionine transport via diffusion (extracellular to periplasm) (METDtex)
   D-Methionine [extracellular space] => D-Methionine [periplasm]
   Genes: orf01433 or orf02817 or orf03204 or orf03414

189. L-methionine S-oxide diffusion (extracellular) (METSOX1tex)
   L-Methionine Sulfoxide [extracellular space] => L-Methionine Sulfoxide [periplasm]
   Genes: orf01433 or orf02817 or orf03204 or orf03414

190. L-methionine R-oxide diffusion (extracellular) (METSOX2tex)
   L-methionine-R-sulfoxide [extracellular space] => L-methionine-R-sulfoxide [periplasm]
   Genes: orf01433 or orf02817 or orf03204 or orf03414

191. L-methionine transport via diffusion (extracellular to periplasm) (METtex)
   L-Methionine [extracellular space] => L-Methionine [periplasm]
   Genes: orf01433 or orf02817 or orf03204 or orf03414

192. Magnesium (Mg+2) transport via diffusion (extracellular to periplasm) (MG2tex)
   Magnesium [extracellular space] => Magnesium [periplasm]
   Genes: orf01433 or orf02817 or orf03025 or orf03204 or orf03414

193. S-methyl-L-methionine transport via diffusion (extracellular to periplasm) (MMETtex)
   S-Methyl-L-methionine [extracellular space] => S-Methyl-L-methionine [periplasm]
   Genes: orf01433 or orf02817 or orf03204 or orf03414

194. Mannitol transport via diffusion (extracellular to periplasm) (MNLtex)
   D-Mannitol [extracellular space] => D-Mannitol [periplasm]
   Genes: orf01433 or orf02817 or orf03204 or orf03414

195. Manganese (Mn+2) transport via diffusion (extracellular to periplasm) (MNtex)
   Manganese [extracellular space] => Manganese [periplasm]
   Genes: orf01433 or orf02817 or orf03025 or orf03204 or orf03414

196. Molybdate transport via diffusion (extracellular to periplasm) (MOBDtex)
   Molybdate [extracellular space] => Molybdate [periplasm]
   Genes: orf01433 or orf02817 or orf03025 or orf03204 or orf03414

197. Methanesulfonate transport via diffusion (extracellular to periplasm) (MSO3tex)
   Methanesulfonate [extracellular space] => Methanesulfonate [periplasm]
   Genes: orf01433 or orf02817 or orf03025 or orf03204 or orf03414

198. Nitrious oxide transport via diffusion (extracellular to periplasm) (N2Otex)
   Nitrous oxide [extracellular space] => Nitrous oxide [periplasm]
   Genes: orf01433 or orf02817 or orf03204 or orf03414

199. Nicotinic acid transport via diffusion (extracellular to periplasm) (NACtex)
   Nicotinate [extracellular space] => Nicotinate [periplasm]
   Genes: orf01433 or orf02817 or orf03204 or orf03414

200. Sodium transport via diffusion (extracellular to periplasm) (NAtex)
   Sodium [extracellular space] => Sodium [periplasm]
   Genes: orf01433 or orf02817 or orf03025 or orf03204 or orf03414

201. Ammonia transport via diffusion (extracellular to periplasm) (NH4tex)
   Ammonium [extracellular space] => Ammonium [periplasm]
   Genes: orf01433 or orf02817 or orf03025 or orf03204 or orf03414 (can also be spontaneous)

202. Nickel transport via diffusion (extracellular to periplasm) (NI2tex)
   Nickel [extracellular space] => Nickel [periplasm]
   Genes: orf01433 or orf02817 or orf03025 or orf03204 or orf03414

203. NMN transport via diffusion (extracellular to periplasm) (NMNtex)
   NMN [extracellular space] => NMN [periplasm]
   Genes: orf01433 or orf02817 or orf03204 or orf03414

204. Nitrite transport via diffusion (extracellular to periplasm) (NO2tex)
   Nitrite [extracellular space] => Nitrite [periplasm]
   Genes: orf01433 or orf02817 or orf03025 or orf03204 or orf03414

205. Nitrate transport via diffusion (extracellular to periplasm) (NO3tex)
   Nitrate [extracellular space] => Nitrate [periplasm]
   Genes: orf01433 or orf02817 or orf03025 or orf03204 or orf03414

206. Nitric oxide transport via diffusion (extracellular to periplasm) (NOtex)
   Nitric oxide [extracellular space] => Nitric oxide [periplasm]
   Genes: orf01433 or orf02817 or orf03204 or orf03414

207. Superoxide anion transport via diffusion (extracellular to periplasm) (O2Stex)
   Superoxide anion [extracellular space] => Superoxide anion [periplasm]
   Genes: orf01433 or orf02817 or orf03204 or orf03414

208. Oxygen transport via diffusion (extracellular to periplasm) (O2tex)
   O2 [extracellular space] => O2 [periplasm]
   Genes: orf01433 or orf02817 or orf03204 or orf03414 (can also be spontaneous)

209. Oxaloacetate transport via diffusion extracellular to periplasm (OAAtex), EC 5.3.2.2
   Oxaloacetate [extracellular space] => Oxaloacetate [periplasm]
   Genes: orf01433 or orf02817 or orf03414

210. Octanoate transport via diffusion (extracellular to periplasm) (OCTAtex)
   Octanoate (n-C8:0) [extracellular space] => Octanoate (n-C8:0) [periplasm]
   Genes: orf01433 or orf02817 or orf03204 or orf03414

211. Ornithine transport via diffusion (extracellular to periplasm) (ORNtex)
   Ornithine [extracellular space] => Ornithine [periplasm]
   Genes: orf01433 or orf02817 or orf03204 or orf03414

212. Orotate transport via diffusion (extracellular to periplasm) (OROTtex)
   Orotate [extracellular space] => Orotate [periplasm]
   Genes: orf01433 or orf02817 or orf03204 or orf03414

213. Phenethylacetaldehyde transport via diffusion (extracellular to periplasm) (PACALDtex)
   Phenylacetaldehyde [extracellular space] => Phenylacetaldehyde [periplasm]
   Genes: orf01433 or orf02817 or orf03204 or orf03414

214. Phenethylamine transport via diffusion (extracellular to periplasm) (PEAMNtex)
   Phenethylamine [extracellular space] => Phenethylamine [periplasm]
   Genes: orf01433 or orf02817 or orf03204 or orf03414

215. Phosphoenolpyruvate transport via diffusion extracellular to periplasm (PEPtex)
   Phosphoenolpyruvate [extracellular space] => Phosphoenolpyruvate [periplasm]
   Genes: orf01433 or orf02817 or orf03414

216. L-phenylalanine transport via diffusion (extracellular to periplasm) (PHEtex)
   L-Phenylalanine [extracellular space] => L-Phenylalanine [periplasm]
   Genes: orf01433 or orf02817 or orf03204 or orf03414

217. Phosphate transport via diffusion (extracellular to periplasm) (PItex)
   Phosphate [extracellular space] => Phosphate [periplasm]
   Genes: orf01433 or orf02817 or orf03025 or orf03204 or orf03414

218. Pantothenate transport via diffusion (extracellular to periplasm) (PNTOtex)
   (R)-Pantothenate [extracellular space] => (R)-Pantothenate [periplasm]
   Genes: orf01433 or orf02817 or orf03204 or orf03414

219. Propanal transport via diffusion (extracellular to periplasm) (PPALtex)
   Propanal [extracellular space] => Propanal [periplasm]
   Genes: orf01433 or orf02817 or orf03204 or orf03414

220. Propionate transport via diffusion (PPAtex)
   Propionate (n-C3:0) [extracellular space] => Propionate (n-C3:0) [periplasm]
   Genes: orf01433 or orf02817 or orf03025 or orf03204 or orf03414

221. 3-phenylpropionate transport via diffusion (extracellular to periplasm) (PPPNtex)
   Phenylpropanoate [extracellular space] => Phenylpropanoate [periplasm]
   Genes: orf01433 or orf02817 or orf03204 or orf03414

222. Phosphonate transport via diffusion (extracellular to periplasm) (PPTtex)
   Phosphonate [extracellular space] => Phosphonate [periplasm]
   Genes: orf01433 or orf02817 or orf03204 or orf03414

223. L-Prolinylglycine transport via diffusion (extracellular to periplasm) (PROGLYtex)
   L-Prolinylglycine [extracellular space] => L-Prolinylglycine [periplasm]
   Genes: orf01433 or orf02817 or orf03204 or orf03414

224. L-proline transport via diffusion (extracellular to periplasm) (PROtex)
   L-Proline [extracellular space] => L-Proline [periplasm]
   Genes: orf01433 or orf02817 or orf03204 or orf03414

225. Psicoselysine transporter via diffusion (extracellular) (PSCLYStex)
   Psicoselysine [extracellular space] => Psicoselysine [periplasm]
   Genes: orf01433 or orf02817 or orf03204 or orf03414

226. Phospho-L-serine transport via diffusion (extracellular to periplasm) (PSERtex)
   O-Phospho-L-serine [extracellular space] => O-Phospho-L-serine [periplasm]
   Genes: orf01433 or orf02817 or orf03204 or orf03414

227. Pseudouridine transport via diffusion (extracellular to periplasm) (PSURItex)
   Pseudouridine [extracellular space] => Pseudouridine [periplasm]
   Genes: orf03414

228. Putrescine transport via diffusion (extracellular to periplasm) (PTRCtex)
   Putrescine [extracellular space] => Putrescine [periplasm]
   Genes: orf01433 or orf02817 or orf03204 or orf03414

229. Pyridoxamine transport via diffusion (extracellular) (PYDAMtex)
   Pyridoxamine [extracellular space] => Pyridoxamine [periplasm]
   Genes: orf03414

230. Pyridoxine transport via diffusion (extracellular) (PYDXNtex)
   Pyridoxine [extracellular space] => Pyridoxine [periplasm]
   Genes: orf03414

231. Pyridoxal transport via diffusion (extracellular) (PYDXtex)
   Pyridoxal [extracellular space] => Pyridoxal [periplasm]
   Genes: orf03414

232. Pyruvate transport via diffusion (extracellular to periplasm) (PYRtex)
   Pyruvate [extracellular space] => Pyruvate [periplasm]
   Genes: orf01433 or orf02817 or orf03025 or orf03204 or orf03414

233. Quinate transport via diffusion (extracellular to periplasm) (QUIN2tex)
   Quinate [extracellular space] => Quinate [periplasm]
   Genes: orf03414

234. Ribose 5-phosphate transport via diffusion (extracellular to periplasm) (R5Ptex)
   Alpha-D-Ribose 5-phosphate [extracellular space] => Alpha-D-Ribose 5-phosphate [periplasm]
   Genes: orf01433 or orf02817 or orf03204 or orf03414

235. Raffinose transport transport via diffusion extracellular to periplasm (RAFFtex)
   Raffinose [extracellular space] => Raffinose [periplasm]
   Genes: orf03414

236. Ribose transport via diffusion (extracellular to periplasm) (RIBtex)
   D-Ribose [extracellular space] => D-Ribose [periplasm]
   Genes: orf01433 or orf02817 or orf03204 or orf03414

237. L-rhamnose transport via diffusion (extracellular to periplasm) (RMNtex)
   L-Rhamnose [extracellular space] => L-Rhamnose [periplasm]
   Genes: orf01433 or orf02817 or orf03204 or orf03414

238. Salmochelin SX via diffusion extracellular to periplasm (SALCHSXtex)
   Salmochelin-SX [extracellular space] => Salmochelin-SX [periplasm]
   Genes: orf01433 or orf02817 or orf03414

239. D-sorbitol transport via diffusion (extracellular to periplasm) (SBTtex)
   D-Sorbitol [extracellular space] => D-Sorbitol [periplasm]
   Genes: orf01433 or orf02817 or orf03204 or orf03414

240. Selenate transport via diffusion (extracellular to periplasm) (SELtex)
   Selenate [extracellular space] => Selenate [periplasm]
   Genes: orf03414

241. L-serine transport via diffusion (extracellular to periplasm) (SERtex)
   L-Serine [extracellular space] => L-Serine [periplasm]
   Genes: orf01433 or orf02817 or orf03204 or orf03414

242. Shikimate transport via diffusion (extracellular to periplasm) (SKMtex)
   Shikimate [extracellular space] => Shikimate [periplasm]
   Genes: orf01433 or orf02817 or orf03204 or orf03414

243. Selenite transport via diffusion (extracellular to periplasm) (SLNTtex)
   Selenite [extracellular space] => Selenite [periplasm]
   Genes: orf03414

244. Sulfite transport via diffusion (extracellular to periplasm) (SO3tex)
   Sulfite [extracellular space] => Sulfite [periplasm]
   Genes: orf01433 or orf02817 or orf03025 or orf03204 or orf03414

245. Sulfate transport via diffusion (extracellular to periplasm) (SO4tex)
   Sulfate [extracellular space] => Sulfate [periplasm]
   Genes: orf01433 or orf02817 or orf03025 or orf03204 or orf03414

246. Spermidine transport via diffusion (extracellular to periplasm) (SPMDtex)
   Spermidine [extracellular space] => Spermidine [periplasm]
   Genes: orf01433 or orf02817 or orf03204 or orf03414

247. Succinate transport via diffusion (extracellular to periplasm) (SUCCtex)
   Succinate [extracellular space] => Succinate [periplasm]
   Genes: orf01433 or orf02817 or orf03204 or orf03414

248. Sucrose transport transport via diffusion (extracellular to periplasm) (SUCRtex)
   Sucrose [extracellular space] => Sucrose [periplasm]
   Genes: orf00944 or orf01433 or orf02817 or orf03414

249. Sucrose transport via permease (SUCtpp)
   Sucrose [periplasm] => Sucrose [cytosol]
   Genes: orf01986

250. Sulfoaceate transport via diffusion (extracellular to periplasm) (SULFACtex)
   Sulfoacetate [extracellular space] => Sulfoacetate [periplasm]
   Genes: orf01433 or orf02817 or orf03025 or orf03204 or orf03414

251. D Tagatose transport via diffusion extracellular to periplasm (TAGtex)
   D-Tagatose [extracellular space] => D-Tagatose [periplasm]
   Genes: orf01433 or orf02817 or orf03414

252. D-tartrate transport via diffusion (extracellular to periplasm) (TARTRDtex)
   D-tartrate [extracellular space] => D-tartrate [periplasm]
   Genes: orf01433 or orf02817 or orf03414

253. Tartrate transport via diffusion (extracellular to periplasm) (TARTRtex)
   L-tartrate [extracellular space] => L-tartrate [periplasm]
   Genes: orf01433 or orf02817 or orf03204 or orf03414

254. Taurine transport via diffusion (extracellular to periplasm) (TAURtex)
   Taurine [extracellular space] => Taurine [periplasm]
   Genes: orf01433 or orf02817 or orf03025 or orf03204 or orf03414

255. Thiocyanate transport via diffusion (extracellular to periplasm) (TCYNTtex)
   Thiocyanate [extracellular space] => Thiocyanate [periplasm]
   Genes: orf01433 or orf02817 or orf03204 or orf03414

256. Tetrathionate transport via diffusion extracellular to periplasm (TETtex)
   Tetrathionate [extracellular space] => Tetrathionate [periplasm]
   Genes: orf01433 or orf02817 or orf03414

257. Thymidine transport via diffusion (extracellular to periplasm) (THMDtex)
   Thymidine [extracellular space] => Thymidine [periplasm]
   Genes: orf01433 or orf02817 or orf03204 or orf03414

258. Thiamine transport via diffusion (extracellular to periplasm) (THMtex)
   Thiamin [extracellular space] => Thiamin [periplasm]
   Genes: orf01433 or orf02817 or orf03204 or orf03414

259. Phospho-L-threonine transport via diffusion (extracellular to periplasm) (THRPtex)
   L-Threonine O-3-phosphate [extracellular space] => L-Threonine O-3-phosphate [periplasm]
   Genes: orf01433 or orf02817 or orf03204 or orf03414

260. L-threonine transport via diffusion (extracellular to periplasm) (THRtex)
   L-Threonine [extracellular space] => L-Threonine [periplasm]
   Genes: orf01433 or orf02817 or orf03204 or orf03414

261. Thymine transport via diffusion (extracellular to periplasm) (THYMtex)
   Thymine [extracellular space] => Thymine [periplasm]
   Genes: orf01433 or orf02817 or orf03204 or orf03414

262. Trimethylamine N-oxide transport via diffusion (extracellular to periplasm) (TMAOtex)
   Trimethylamine N-oxide [extracellular space] => Trimethylamine N-oxide [periplasm]
   Genes: orf01433 or orf02817 or orf03204 or orf03414

263. Trimethylamine transport via diffusion (extracellular to periplasm) (TMAtex)
   Trimethylamine [extracellular space] => Trimethylamine [periplasm]
   Genes: orf01433 or orf02817 or orf03204 or orf03414

264. Trehalose transport via diffusion (extracellular to periplasm) (TREtex)
   Trehalose [extracellular space] => Trehalose [periplasm]
   Genes: orf01433 or orf02817 or orf03204 or orf03414

265. L-tryptophan transport via diffusion (extracellular to periplasm) (TRPtex)
   L-Tryptophan [extracellular space] => L-Tryptophan [periplasm]
   Genes: orf01433 or orf02817 or orf03204 or orf03414

266. Thiosulfate transport via diffusion (extracellular to periplasm) (TSULtex)
   Thiosulfate [extracellular space] => Thiosulfate [periplasm]
   Genes: orf01433 or orf02817 or orf03025 or orf03204 or orf03414

267. Tetracycline transport via diffusion (extracellular to periplasm) (TTRCYCtex)
   Tetracycline [extracellular space] => Tetracycline [periplasm]
   Genes: orf03414

268. Tyramine transport via diffusion (extracellular to periplasm) (TYMtex)
   Tyramine [extracellular space] => Tyramine [periplasm]
   Genes: orf01433 or orf02817 or orf03204 or orf03414

269. Phopho-L-tyrosine transport via diffusion (extracellular to periplasm) (TYRPtex)
   Phosphotyrosine [extracellular space] => Phosphotyrosine [periplasm]
   Genes: orf01433 or orf02817 or orf03204 or orf03414

270. L-tyrosine transport via diffusion (extracellular to periplasm) (TYRtex)
   L-Tyrosine [extracellular space] => L-Tyrosine [periplasm]
   Genes: orf01433 or orf02817 or orf03204 or orf03414

271. UDP-N-acetyl-D-glucosamine transport via diffusion (extracellular to periplasm) (UACGAMtex)
   UDP-N-acetyl-D-glucosamine [extracellular space] => UDP-N-acetyl-D-glucosamine [periplasm]
   Genes: orf01433 or orf02817 or orf03204 or orf03414

272. UDP-N-acetyl-D-galactosamine transport via diffusion (extracellular to periplasm) (UDPACGALtex)
   UDP-N-acetyl-D-galactosamine [extracellular space] => UDP-N-acetyl-D-galactosamine [periplasm]
   Genes: orf01433 or orf02817 or orf03204 or orf03414

273. UDPgalactose transport via diffusion (extracellular to periplasm) (UDPGALtex)
   UDPgalactose [extracellular space] => UDPgalactose [periplasm]
   Genes: orf01433 or orf02817 or orf03204 or orf03414

274. UDP-D-glucuronate transport via diffusion (extracellular to periplasm) (UDPGLCURtex)
   UDP-D-glucuronate [extracellular space] => UDP-D-glucuronate [periplasm]
   Genes: orf01433 or orf02817 or orf03204 or orf03414

275. UDPglucose transport via diffusion (extracellular to periplasm) (UDPGtex)
   UDPglucose [extracellular space] => UDPglucose [periplasm]
   Genes: orf01433 or orf02817 or orf03204 or orf03414

276. UMP transport via diffusion (extracellular to periplasm) (UMPtex)
   UMP [extracellular space] => UMP [periplasm]
   Genes: orf01433 or orf02817 or orf03204 or orf03414

277. Uric acid transport (URATEtex)
   Urate [extracellular space] => Urate [periplasm]
   Genes: orf03414

278. Uracil transport via diffusion (extracellular to periplasm) (URAtex)
   Uracil [extracellular space] => Uracil [periplasm]
   Genes: orf01433 or orf02817 or orf03204 or orf03414

279. Urea transport via diffusion (extracellular to periplasm) (UREAtex)
   Urea [extracellular space] => Urea [periplasm]
   Genes: orf01433 or orf02817 or orf03414

280. L-valine transport via diffusion (extracellular to periplasm) (VALtex)
   L-Valine [extracellular space] => L-Valine [periplasm]
   Genes: orf01433 or orf02817 or orf03025 or orf03204 or orf03414

281. Xanthine transport via diffusion (extracellular to periplasm) (XANtex)
   Xanthine [extracellular space] => Xanthine [periplasm]
   Genes: orf01433 or orf02817 or orf03204 or orf03414

282. XMP transport via diffusion (extracellular to periplasm) (XMPtex)
   Xanthosine 5'-phosphate [extracellular space] => Xanthosine 5'-phosphate [periplasm]
   Genes: orf01433 or orf02817 or orf03204 or orf03414

283. Xanthosine transport via diffusion (extracellular to periplasm) (XTSNtex)
   Xanthosine [extracellular space] => Xanthosine [periplasm]
   Genes: orf01433 or orf02817 or orf03204 or orf03414

284. L-xylulose transport via diffusion (extracellular to periplasm) (XYLUtex)
   L-Xylulose [extracellular space] => L-Xylulose [periplasm]
   Genes: orf01433 or orf02817 or orf03204 or orf03414

285. D-xylose transport via diffusion (extracellular to periplasm) (XYLtex)
   D-Xylose [extracellular space] => D-Xylose [periplasm]
   Genes: orf01433 or orf02817 or orf03204 or orf03414

286. Zinc (Zn+2) transport via diffusion (extracellular to periplasm) (Zn2tex)
   Zinc [extracellular space] => Zinc [periplasm]
   Genes: orf01433 or orf02817 or orf03025 or orf03204 or orf03414